Transport, triacylglycerol in an organism or community that the file does not name
Subsystem of universal_model_io (krotlkpt/D_glgC_FBA), a genome-scale metabolic model of an organism or community that the file does not name. It holds 8 reactions.
The model file names no subsystems; reactions are grouped by the subsystem or pathway that their identifiers have in BiGG, VMH, KEGG or MetaCyc, so a group may be only a fragment of its pathway.

reaction | equation | compartment | EC | gene rule | PMID
Lipid body accumulation TAG(16:1(9Z)/16:0/18:1(9Z)); plastid to cytosol | Triacylglycerol (16:1(9Z)/16:0/18:1(9Z)) [chloroplast] → Triacylglycerol (16:1(9Z)/16:0/18:1(9Z)) [cytosol] | several | - | - | -
Lipid body accumulation TAG(18:1(9Z)/16:0/16:0); plastid to cytosol | Triacylglycerol (18:1(9Z)/16:0/16:0) [chloroplast] → Triacylglycerol (18:1(9Z)/16:0/16:0) [cytosol] | several | - | - | -
Lipid body accumulation TAG(18:1(9Z)/16:1(9Z)/16:1(9Z)); plastid to cytosol | Triacylglycerol (18:1(9Z)/16:1(9Z)/16:1(9Z)) [chloroplast] → Triacylglycerol (18:1(9Z)/16:1(9Z)/16:1(9Z)) [cytosol] | several | - | - | -
Lipid body accumulation TAG(16:1(9Z)/16:0/16:0); plastid to cytosol | Triacylglycerol (16:1(9Z)/16:0/16:0) [chloroplast] → Triacylglycerol (16:1(9Z)/16:0/16:0) [cytosol] | several | - | - | -
Lipid body accumulation TAG(16:1(9Z)/16:1(9Z)/18:1(9Z)); plastid to cytosol | Triacylglycerol (16:1(9Z)/16:1(9Z)/18:1(9Z)) [chloroplast] → Triacylglycerol (16:1(9Z)/16:1(9Z)/18:1(9Z)) [cytosol] | several | - | - | -
Lipid body accumulation TAG(16:1(9Z)/16:1(9Z)/16:0); plastid to cytosol | Triacylglycerol (16:1(9Z)/16:1(9Z)/16:0) [chloroplast] → Triacylglycerol (16:1(9Z)/16:1(9Z)/16:0) [cytosol] | several | - | - | -
Lipid body accumulation TAG(18:1(9Z)/16:1(9Z)/18:1(9Z)); plastid to cytosol | Triacylglycerol (18:1(9Z)/16:1(9Z)/18:1(9Z)) [chloroplast] → Triacylglycerol (18:1(9Z)/16:1(9Z)/18:1(9Z)) [cytosol] | several | - | - | -
Lipid body accumulation TAG(18:1(9Z)/16:0/16:1(9Z)); plastid to cytosol | Triacylglycerol (18:1(9Z)/16:0/16:1(9Z)) [chloroplast] → Triacylglycerol (18:1(9Z)/16:0/16:1(9Z)) [cytosol] | several | - | - | -